Pathway: Pyrimidine metabolism - Bifidobacterium bifidum PRL2010
KEGG pathway bbp00240
Organism: Bifidobacterium bifidum PRL2010 (Prokaryotes > Bacteria > Actinomycetota > Bifidobacterium)
The steps and any description are KEGG's general ones. This genome's genes are matched to them by orthology.
Class: Metabolism > Nucleotide metabolism

De novo pyrimidine biosynthesis, glutamine (+ PRPP) => UMP (module M00051, complete in this genome)
Step 1: L-Glutamine => Carbamoyl phosphate. 2 ATP + L-Glutamine + HCO3- + H2O <=> 2 ADP + Orthophosphate + L-Glutamate + Carbamoyl phosphate (R00575, EC 6.3.5.5). Catalysed by carbamoyl-phosphate synthase large subunit: carB (BBPR_1287); carbamoyl-phosphate synthase small subunit: carA (BBPR_1288).
Step 2: Carbamoyl phosphate => N-Carbamoyl-L-aspartate. Carbamoyl phosphate + L-Aspartate <=> Orthophosphate + N-Carbamoyl-L-aspartate (R01397, EC 2.1.3.2). Catalysed by aspartate carbamoyltransferase catalytic subunit: pyrB (BBPR_0937); aspartate carbamoyltransferase regulatory subunit: pyrI (BBPR_0938).
Step 3: N-Carbamoyl-L-aspartate <=> (S)-Dihydroorotate. (S)-Dihydroorotate + H2O <=> N-Carbamoyl-L-aspartate (R01993, EC 3.5.2.3). Catalysed by dihydroorotase: pyrC (BBPR_0939).
Step 4: (S)-Dihydroorotate <=> Orotate. (S)-Dihydroorotate + Quinone <=> Orotate + Hydroquinone (R01868, EC 1.3.5.2). Catalysed by dihydroorotate dehydrogenase: pyrD (BBPR_0404). Alternatively: (S)-Dihydroorotate + NAD+ <=> Orotate + H+ + NADH (R01869, EC 1.3.1.14). Catalysed by dihydroorotate dehydrogenase electron transfer subunit: pyrK (BBPR_0941); dihydroorotate dehydrogenase (NAD+) catalytic subunit: pyr (BBPR_0215), pyrD (BBPR_0942).
Step 5: Orotate + 5-Phospho-alpha-D-ribose 1-diphosphate <=> Orotidine 5'-phosphate. Orotidine 5'-phosphate + Diphosphate <=> Orotate + 5-Phospho-alpha-D-ribose 1-diphosphate (R01870, EC 2.4.2.10). Catalysed by orotate phosphoribosyltransferase: pyrE (BBPR_0943).
Step 6: Orotidine 5'-phosphate => UMP. Orotidine 5'-phosphate <=> UMP + CO2 (R00965, EC 4.1.1.23). Catalysed by orotidine-5'-phosphate decarboxylase: pyrF (BBPR_0940), pyrF2 (BBPR_1286).

Pyrimidine deoxyribonucleotide biosynthesis, UDP => dTTP (module M00938, partly present)
Step 1: UDP => dUDP. dUDP + Thioredoxin disulfide + H2O <=> Thioredoxin + UDP (R02018, EC 1.17.4.1). Catalysed by ribonucleoside-diphosphate reductase alpha chain: nrdE (BBPR_1624); ribonucleoside-diphosphate reductase beta chain: nrdF (BBPR_1625).
Step 2: dUDP <=> dUTP. Reaction R02331. No gene is listed for this step.
Step 3: dUTP => dUMP. dUTP + H2O <=> dUMP + Diphosphate (R02100, EC 3.6.1.23). Catalysed by dUTP diphosphatase: dut (BBPR_1248).
Step 4: dUMP => dTMP. dUMP + 5,10-Methylenetetrahydrofolate <=> Dihydrofolate + dTMP (R02101, EC 2.1.1.45). Catalysed by thymidylate synthase: thyA (BBPR_1477).
Step 5: dTMP => dTDP. ATP + dTMP <=> ADP + dTDP (R02094, EC 2.7.4.9). Catalysed by dTMP kinase: tmk (BBPR_1736).
Step 6: dTDP <=> dTTP. Reaction R02093. No gene is listed for this step.

Pyrimidine ribonucleotide biosynthesis, UMP => UDP/UTP,CDP/CTP (module M00052, partly present)
Step 1: UMP <=> UDP. ATP + UMP <=> ADP + UDP (R00158, EC 2.7.4.22). Catalysed by uridylate kinase: pyrH (BBPR_1065).
Step 2: UDP <=> UTP. Reaction R00156. No gene is listed for this step.
Step 3: UTP => CTP. ATP + UTP + Ammonia <=> ADP + Orthophosphate + CTP (R00571, EC 6.3.4.2). Catalysed by CTP synthase: pyrG (BBPR_0811). Alternatively: ATP + UTP + L-Glutamine + H2O <=> ADP + Orthophosphate + CTP + L-Glutamate (R00573, EC 6.3.4.2). Catalysed by CTP synthase: pyrG.
Step 4: CTP <=> CDP. Reaction R00570. No gene is listed for this step.

Further reactions
Uracil => UMP. UMP + Diphosphate <=> Uracil + 5-Phospho-alpha-D-ribose 1-diphosphate (R00966, EC 2.4.2.9). Catalysed by uracil phosphoribosyltransferase: upp (BBPR_0156).
UMP => Uridine. UMP + H2O <=> Uridine + Orthophosphate (R00963, EC 3.1.3.5). Catalysed by 5'-nucleotidase: BBPR_1505.
dUMP => dUDP. ATP + dUMP <=> ADP + dUDP (R02098, EC 2.7.4.9). Catalysed by dTMP kinase: tmk.
dUMP => Deoxyuridine. dUMP + H2O <=> Deoxyuridine + Orthophosphate (R02102, EC 3.1.3.5). Catalysed by 5'-nucleotidase: BBPR_1505.
dTMP => Thymidine. dTMP + H2O <=> Thymidine + Orthophosphate (R01569, EC 3.1.3.5). Catalysed by 5'-nucleotidase: BBPR_1505.
dTTP => dTMP. dTTP + H2O <=> dTMP + Diphosphate (R11323, EC 3.6.1.-). Catalysed by nucleoside triphosphate pyrophosphatase: maf (BBPR_0243).
UTP => UMP. UTP + H2O <=> UMP + Diphosphate (R00662, EC 3.6.1.-). Catalysed by nucleoside triphosphate pyrophosphatase: maf.
UTP => dUTP. UTP + Formate <=> dUTP + CO2 + H2O (R11635, EC 1.1.98.6). Catalysed by ribonucleoside-triphosphate reductase (formate): nrdD (BBPR_0455).
CTP => CMP. CTP + H2O <=> CMP + Diphosphate (R00515, EC 3.6.1.-). Catalysed by nucleoside triphosphate pyrophosphatase: maf.
CMP => Cytidine. CMP + H2O <=> Cytidine + Orthophosphate (R00511, EC 3.1.3.5). Catalysed by 5'-nucleotidase: BBPR_1505.
CDP => dCDP. dCDP + Thioredoxin disulfide + H2O <=> Thioredoxin + CDP (R02024, EC 1.17.4.1). Catalysed by ribonucleoside-diphosphate reductase alpha chain: nrdE; ribonucleoside-diphosphate reductase beta chain: nrdF.
dCMP => Deoxycytidine. dCMP + H2O <=> Deoxycytidine + Orthophosphate (R01664, EC 3.1.3.5). Catalysed by 5'-nucleotidase: BBPR_1505.
dCTP => dUTP. dCTP + H2O <=> dUTP + Ammonia (R02325, EC 3.5.4.13). Catalysed by dCTP deaminase: BBPR_1814.
CTP => dCTP. CTP + Formate <=> dCTP + CO2 + H2O (R11636, EC 1.1.98.6). Catalysed by ribonucleoside-triphosphate reductase (formate): nrdD.

Modules complete in this genome
De novo pyrimidine biosynthesis, glutamine (+ PRPP) => UMP (M00051)
